# 2-Oxocarboxylic acid metabolism - Ralstonia syzygii subsp. celebesensis
KEGG pathway rsg01210
Organism: Ralstonia syzygii subsp. celebesensis (Prokaryotes > Bacteria > Betaproteobacteria > Ralstonia)
Genes are placed on KEGG's reference pathway by orthology. The organism may not use every step.
Only part of this genome's gene assignments is listed here.
Class: Pathway map

Valine/isoleucine biosynthesis, pyruvate => valine / 2-oxobutanoate => isoleucine (module M00019, complete in this genome)
Step 1: Pyruvate => (S)-2-Acetolactate. (S)-2-Acetolactate + CO2 <=> 2 Pyruvate (R00226, EC 2.2.1.6). Catalysed by acetolactate synthase I/II/III large subunit: JK151_11080, JK151_12860; acetolactate synthase I/III small subunit: ilvN (JK151_12855).
Step 2: (S)-2-Acetolactate <=> 3-Hydroxy-3-methyl-2-oxobutanoic acid (R05071, EC 1.1.1.86). Catalysed by ketol-acid reductoisomerase: ilvC (JK151_12850).
Step 3: 3-Hydroxy-3-methyl-2-oxobutanoic acid => (R)-2,3-Dihydroxy-3-methylbutanoate. (R)-2,3-Dihydroxy-3-methylbutanoate + NADP+ <=> 3-Hydroxy-3-methyl-2-oxobutanoic acid + NADPH + H+ (R04440, EC 1.1.1.86). Catalysed by ketol-acid reductoisomerase: ilvC.
  Alternative to steps 2-3: (S)-2-Acetolactate => (R)-2,3-Dihydroxy-3-methylbutanoate. (R)-2,3-Dihydroxy-3-methylbutanoate + NADP+ <=> (S)-2-Acetolactate + NADPH + H+ (R04439, EC 1.1.1.86). Catalysed by ketol-acid reductoisomerase: ilvC.
Step 4: (R)-2,3-Dihydroxy-3-methylbutanoate => 3-Methyl-2-oxobutanoic acid. (R)-2,3-Dihydroxy-3-methylbutanoate <=> 3-Methyl-2-oxobutanoic acid + H2O (R04441, EC 4.2.1.9). Catalysed by dihydroxy-acid dehydratase: ilvD (JK151_17430).
Step 5: 3-Methyl-2-oxobutanoic acid <=> L-Valine. L-Valine + 2-Oxoglutarate <=> 3-Methyl-2-oxobutanoic acid + L-Glutamate (R01214, EC 2.6.1.42). Catalysed by branched-chain amino acid aminotransferase: JK151_05580.
Step 6: New starting compound: 2-Oxobutanoate => (S)-2-Aceto-2-hydroxybutanoate. Pyruvate + 2-Oxobutanoate <=> (S)-2-Aceto-2-hydroxybutanoate + CO2 (R08648, EC 2.2.1.6). Catalysed by acetolactate synthase I/II/III large subunit: JK151_11080, JK151_12860; acetolactate synthase I/III small subunit: ilvN.
Step 7: (S)-2-Aceto-2-hydroxybutanoate <=> (R)-3-Hydroxy-3-methyl-2-oxopentanoate (R05069, EC 1.1.1.86). Catalysed by ketol-acid reductoisomerase: ilvC.
Step 8: (R)-3-Hydroxy-3-methyl-2-oxopentanoate => (R)-2,3-Dihydroxy-3-methylpentanoate. (R)-2,3-Dihydroxy-3-methylpentanoate + NADP+ <=> (R)-3-Hydroxy-3-methyl-2-oxopentanoate + NADPH + H+ (R05068, EC 1.1.1.86). Catalysed by ketol-acid reductoisomerase: ilvC.
Step 9: (R)-2,3-Dihydroxy-3-methylpentanoate => (S)-3-Methyl-2-oxopentanoic acid. (R)-2,3-Dihydroxy-3-methylpentanoate <=> (S)-3-Methyl-2-oxopentanoic acid + H2O (R05070, EC 4.2.1.9). Catalysed by dihydroxy-acid dehydratase: ilvD.
Step 10: (S)-3-Methyl-2-oxopentanoic acid <=> L-Isoleucine. L-Isoleucine + 2-Oxoglutarate <=> (S)-3-Methyl-2-oxopentanoic acid + L-Glutamate (R02199, EC 2.6.1.42). Catalysed by branched-chain amino acid aminotransferase: JK151_05580.

Citrate cycle, first carbon oxidation, oxaloacetate => 2-oxoglutarate (module M00010, complete in this genome)
Step 1: Oxaloacetate + Acetyl-CoA => Citrate. Citrate + CoA <=> Acetyl-CoA + H2O + Oxaloacetate (R00351, EC 2.3.3.1, 2.3.3.5). Catalysed by citrate synthase: gltA (JK151_21215); 2-methylcitrate synthase: prpC (JK151_21265), prpC (JK151_22970).
Step 2: Citrate => Isocitrate. Citrate <=> cis-Aconitate + H2O (R01325, EC 4.2.1.3). Catalysed by aconitate hydratase: acnA (JK151_21280). Then: Isocitrate <=> cis-Aconitate + H2O (R01900, EC 4.2.1.3). Catalysed by aconitate hydratase: acnA. Alternatively: Citrate <=> Isocitrate (R01324, EC 4.2.1.3). Catalysed by aconitate hydratase: acnA.
Step 3: Isocitrate => 2-Oxoglutarate. Isocitrate + NADP+ <=> Oxalosuccinate + NADPH + H+ (R01899, EC 1.1.1.42). Catalysed by isocitrate dehydrogenase: icd (JK151_07905). Then: Oxalosuccinate <=> 2-Oxoglutarate + CO2 (R00268, EC 1.1.1.42). Catalysed by isocitrate dehydrogenase: icd. Alternatively: Isocitrate + NADP+ <=> 2-Oxoglutarate + CO2 + NADPH + H+ (R00267, EC 1.1.1.42). Catalysed by isocitrate dehydrogenase: icd.

Ornithine biosynthesis, glutamate => ornithine (module M00028, complete in this genome)
Step 1: L-Glutamate => N-Acetyl-L-glutamate. Acetyl-CoA + L-Glutamate <=> CoA + N-Acetyl-L-glutamate (R00259, EC 2.3.1.1). Catalysed by glutamate N-acetyltransferase / amino-acid N-acetyltransferase: argJ (JK151_15140); amino-acid N-acetyltransferase: argA (JK151_10275).
Step 2: N-Acetyl-L-glutamate => N-Acetyl-L-glutamate 5-phosphate. ATP + N-Acetyl-L-glutamate <=> ADP + N-Acetyl-L-glutamate 5-phosphate (R02649, EC 2.7.2.8). Catalysed by acetylglutamate kinase: argB (JK151_02030).
Step 3: N-Acetyl-L-glutamate 5-phosphate => N-Acetyl-L-glutamate 5-semialdehyde. N-Acetyl-L-glutamate 5-semialdehyde + Orthophosphate + NADP+ <=> N-Acetyl-L-glutamate 5-phosphate + NADPH + H+ (R03443, EC 1.2.1.38). Catalysed by N-acetyl-gamma-glutamyl-phosphate reductase: argC (JK151_01345), argC (JK151_21615).
Step 4: N-Acetyl-L-glutamate 5-semialdehyde => N-Acetylornithine. N-Acetylornithine + 2-Oxoglutarate <=> N-Acetyl-L-glutamate 5-semialdehyde + L-Glutamate (R02283, EC 2.6.1.11). Catalysed by acetylornithine/N-succinyldiaminopimelate aminotransferase: JK151_17550.
Step 5: N-Acetylornithine => L-Ornithine. N-Acetylornithine + H2O <=> Acetate + L-Ornithine (R00669, EC 3.5.1.16). Catalysed by acetylornithine deacetylase: argE (JK151_06220), argE (JK151_15300). Alternatively: N-Acetylornithine + L-Glutamate <=> L-Ornithine + N-Acetyl-L-glutamate (R02282, EC 2.3.1.35). Catalysed by glutamate N-acetyltransferase / amino-acid N-acetyltransferase: argJ.

Leucine biosynthesis, 2-oxoisovalerate => 2-oxoisocaproate (module M00432, complete in this genome)
Step 1: 3-Methyl-2-oxobutanoic acid + Acetyl-CoA => alpha-Isopropylmalate. alpha-Isopropylmalate + CoA <=> Acetyl-CoA + 3-Methyl-2-oxobutanoic acid + H2O (R01213, EC 2.3.3.13). Catalysed by 2-isopropylmalate synthase: JK151_12825.
Step 2: alpha-Isopropylmalate => (2R,3S)-3-Isopropylmalate. alpha-Isopropylmalate <=> 2-Isopropylmaleate + H2O (R03968, EC 4.2.1.33). Catalysed by 3-isopropylmalate/(R)-2-methylmalate dehydratase large subunit: leuC (JK151_21210); 3-isopropylmalate/(R)-2-methylmalate dehydratase small subunit: leuD (JK151_21205). Then: (2R,3S)-3-Isopropylmalate <=> 2-Isopropylmaleate + H2O (R04001, EC 4.2.1.33). Catalysed by 3-isopropylmalate/(R)-2-methylmalate dehydratase large subunit: leuC; 3-isopropylmalate/(R)-2-methylmalate dehydratase small subunit: leuD.
Step 3: (2R,3S)-3-Isopropylmalate => 4-Methyl-2-oxopentanoate. (2R,3S)-3-Isopropylmalate + NAD+ <=> (2S)-2-Isopropyl-3-oxosuccinate + NADH + H+ (R04426, EC 1.1.1.85). Catalysed by 3-isopropylmalate dehydrogenase: leuB (JK151_21200). Then: 4-Methyl-2-oxopentanoate + CO2 <=> (2S)-2-Isopropyl-3-oxosuccinate (R01652). Non-enzymatic.

Isoleucine biosynthesis, pyruvate => 2-oxobutanoate (module M00535, partly present)
Step 1: Pyruvate => (R)-2-Methylmalate. Reaction R07399.
Step 2: (R)-2-Methylmalate => 2-Methylmaleate. (R)-2-Methylmalate <=> 2-Methylmaleate + H2O (R03896, EC 4.2.1.35). Catalysed by 3-isopropylmalate/(R)-2-methylmalate dehydratase large subunit: leuC; 3-isopropylmalate/(R)-2-methylmalate dehydratase small subunit: leuD.
Step 3: 2-Methylmaleate => D-erythro-3-Methylmalate. 2-Methylmaleate + H2O <=> D-erythro-3-Methylmalate (R03898, EC 4.2.1.35). Catalysed by 3-isopropylmalate/(R)-2-methylmalate dehydratase large subunit: leuC; 3-isopropylmalate/(R)-2-methylmalate dehydratase small subunit: leuD.
Step 4: D-erythro-3-Methylmalate => 2-Oxobutanoate. 2-Oxobutanoate + CO2 + NADH + H+ <=> D-erythro-3-Methylmalate + NAD+ (R00994, EC 1.1.1.85). Catalysed by 3-isopropylmalate dehydrogenase: leuB.

Further reactions
  L-Aspartate => 4-Phospho-L-aspartate. ATP + L-Aspartate <=> ADP + 4-Phospho-L-aspartate (R00480, EC 2.7.2.4). Catalysed by aspartate kinase: JK151_09785.
  4-Phospho-L-aspartate => L-Aspartate 4-semialdehyde. L-Aspartate 4-semialdehyde + Orthophosphate + NADP+ <=> 4-Phospho-L-aspartate + NADPH + H+ (R02291, EC 1.2.1.11). Catalysed by aspartate-semialdehyde dehydrogenase: asd (JK151_21195).
  2-Oxoglutarate <=> L-Glutamate. L-Alanine + 2-Oxoglutarate <=> Pyruvate + L-Glutamate (R00258, EC 2.6.1.2). Catalysed by alanine-synthesizing transaminase: JK151_10945.
  2-Oxoglutarate => Succinyl-CoA. 2-Oxoglutarate + CoA + NAD+ <=> Succinyl-CoA + CO2 + NADH + H+ (R08549, EC 1.2.1.105). Catalysed by 2-oxoglutarate dehydrogenase E1 component: JK151_10370; dihydrolipoyl dehydrogenase: lpdA (JK151_06000), lpdA (JK151_10380); 2-oxoglutarate dehydrogenase E2 component (dihydrolipoamide succinyltransferase): odhB (JK151_10375).
  2-Oxoadipate => Glutaryl-CoA. 2-Oxoadipate + CoA + NAD+ <=> Glutaryl-CoA + CO2 + NADH + H+ (R01933, EC 1.2.1.-). Catalysed by dihydrolipoyl dehydrogenase: lpdA; 2-oxoglutarate dehydrogenase E2 component (dihydrolipoamide succinyltransferase): odhB.
  2-Oxoadipate <=> L-2-Aminoadipate. L-2-Aminoadipate + 2-Oxoglutarate <=> 2-Oxoadipate + L-Glutamate (R01939, EC 2.6.1.39). Catalysed by 2-aminoadipate transaminase: JK151_19675.
  Pyruvate => Acetyl-CoA. Pyruvate + CoA + NAD+ <=> Acetyl-CoA + CO2 + NADH + H+ (R00209, EC 1.2.1.104). Catalysed by pyruvate dehydrogenase E1 component: aceE (JK151_05985); dihydrolipoyl dehydrogenase: lpdA; pyruvate dehydrogenase E2 component (dihydrolipoyllysine-residue acetyltransferase): aceF (JK151_05990).
  3-Methyl-2-oxobutanoic acid => 2-Methylpropanoyl-CoA. 3-Methyl-2-oxobutanoic acid + CoA + NAD+ <=> 2-Methylpropanoyl-CoA + CO2 + NADH + H+ (R01210, EC 1.2.1.25). Catalysed by 2-oxoisovalerate dehydrogenase E1 component subunit alpha: pdhA (JK151_18895); 2-oxoisovalerate dehydrogenase E1 component subunit beta: JK151_18890; dihydrolipoyl dehydrogenase: lpdA; 2-oxoisovalerate dehydrogenase E2 component (dihydrolipoyl transacylase): JK151_18885.
  2-Oxobutanoate <=> (S)-2-Aminobutanoate. (S)-2-Aminobutanoate + 2-Oxoglutarate <=> 2-Oxobutanoate + L-Glutamate (R10991, EC 2.6.1.42). Catalysed by branched-chain amino acid aminotransferase: JK151_05580.
  (S)-3-Methyl-2-oxopentanoic acid => (S)-2-Methylbutanoyl-CoA. (S)-3-Methyl-2-oxopentanoic acid + CoA + NAD+ <=> (S)-2-Methylbutanoyl-CoA + CO2 + NADH + H+ (R03171, EC 1.2.1.25). Catalysed by 2-oxoisovalerate dehydrogenase E1 component subunit alpha: pdhA; 2-oxoisovalerate dehydrogenase E1 component subunit beta: JK151_18890; dihydrolipoyl dehydrogenase: lpdA; 2-oxoisovalerate dehydrogenase E2 component (dihydrolipoyl transacylase): JK151_18885.
  alpha-Isopropylmalate => (2R,3S)-3-Isopropylmalate. (2R,3S)-3-Isopropylmalate <=> alpha-Isopropylmalate (R10170, EC 4.2.1.33). Catalysed by 3-isopropylmalate/(R)-2-methylmalate dehydratase large subunit: leuC; 3-isopropylmalate/(R)-2-methylmalate dehydratase small subunit: leuD.
  (2R,3S)-3-Isopropylmalate => 4-Methyl-2-oxopentanoate. (2R,3S)-3-Isopropylmalate + NAD+ <=> 4-Methyl-2-oxopentanoate + CO2 + NADH + H+ (R10052, EC 1.1.1.85). Catalysed by 3-isopropylmalate dehydrogenase: leuB.
  4-Methyl-2-oxopentanoate <=> L-Leucine. L-Leucine + 2-Oxoglutarate <=> 4-Methyl-2-oxopentanoate + L-Glutamate (R01090, EC 2.6.1.42). Catalysed by branched-chain amino acid aminotransferase: JK151_05580.
  4-Methyl-2-oxopentanoate => 3-Methylbutanoyl-CoA. 4-Methyl-2-oxopentanoate + CoA + NAD+ <=> 3-Methylbutanoyl-CoA + CO2 + NADH + H+ (R01651, EC 1.2.1.25). Catalysed by 2-oxoisovalerate dehydrogenase E1 component subunit alpha: pdhA; 2-oxoisovalerate dehydrogenase E1 component subunit beta: JK151_18890; dihydrolipoyl dehydrogenase: lpdA; 2-oxoisovalerate dehydrogenase E2 component (dihydrolipoyl transacylase): JK151_18885.
  L-Alanine <=> Pyruvate. L-Alanine + Glyoxylate <=> Pyruvate + Glycine (R00369, EC 2.6.1.-). Catalysed by 2-aminoadipate transaminase: JK151_19675.
  2-(2'-Methylthio)ethylmalic acid <=> 3-(2'-Methylthio)ethylmalic acid (R08620, EC 4.2.1.170). Catalysed by 3-isopropylmalate/(R)-2-methylmalate dehydratase large subunit: leuC.
  Links 2-Oxo-5-methylthiopentanoic acid and Homomethionine. 2-Oxo-5-methylthiopentanoic acid + L-Amino acid <=> Homomethionine + 2-Oxo acid (R08622, EC 2.6.1.-). Catalysed by branched-chain amino acid aminotransferase: JK151_05580.
  2-(3'-Methylthio)propylmalic acid <=> 3-(3'-Methylthio)propylmalic acid (R08624, EC 4.2.1.170). Catalysed by 3-isopropylmalate/(R)-2-methylmalate dehydratase large subunit: leuC.
  Links 2-Oxo-6-methylthiohexanoic acid and Dihomomethionine. 2-Oxo-6-methylthiohexanoic acid + L-Amino acid <=> Dihomomethionine + 2-Oxo acid (R08626, EC 2.6.1.-). Catalysed by branched-chain amino acid aminotransferase: JK151_05580.
  2-(4'-Methylthio)butylmalic acid <=> 3-(4'-Methylthio)butylmalic acid (R08628, EC 4.2.1.170). Catalysed by 3-isopropylmalate/(R)-2-methylmalate dehydratase large subunit: leuC.
  2-(5'-Methylthio)pentylmalic acid <=> 3-(5'-Methylthio)pentylmalic acid (R08634, EC 4.2.1.170). Catalysed by 3-isopropylmalate/(R)-2-methylmalate dehydratase large subunit: leuC.
  2-(6'-Methylthio)hexylmalic acid <=> 3-(6'-Methylthio)hexylmalic acid (R08641, EC 4.2.1.170). Catalysed by 3-isopropylmalate/(R)-2-methylmalate dehydratase large subunit: leuC.
  2-(7'-Methylthio)heptylmalic acid <=> 3-(7'-Methylthio)heptylmalic acid (R08645, EC 4.2.1.170). Catalysed by 3-isopropylmalate/(R)-2-methylmalate dehydratase large subunit: leuC.

Modules complete in this genome
  Valine/isoleucine biosynthesis, pyruvate => valine / 2-oxobutanoate => isoleucine (M00019)
  Ornithine biosynthesis, glutamate => ornithine (M00028)
  Citrate cycle, first carbon oxidation, oxaloacetate => 2-oxoglutarate (M00010)
  Citrate cycle, second carbon oxidation, 2-oxoglutarate => oxaloacetate (M00011)
  Leucine biosynthesis, 2-oxoisovalerate => 2-oxoisocaproate (M00432)
  Pyruvate oxidation, pyruvate => acetyl-CoA (M00307)
